De Novo Triacylglycerol Biosynthesis TG(i-21:0/14:0/22:0) (SMP0040806, PW041710)

Organism: Homo sapiens
Category: Metabolic

Description
A triglyceride (TG, triacylglycerol, TAG, or triacylglyceride) is an ester derived from glycerol and three fatty acids. Triglycerides are the main constituents of body fat in humans and other animals, as well as vegetable fat. They are also present in the blood to enable the bidirectional transference of adipose fat and blood glucose from the liver, and are a major component of human skin oils. (Wikipedia) De novo biosynthesis of triglycerides is also known as the phosphatidic acid pathway, and it is mainly associated with the liver and adipose tissue. All membrane-localized enzymes are coloured dark green in the image. First, dihydroxyacetone phosphate (or glycerone phosphate) from glycolysis is used by the cytosolic enzyme glycerol-3-phosphate dehydrogenase [NAD(+)] to synthesize sn-glycerol 3-phosphate. Second, the mitochondrial outer membrane enzyme glycerol-3-phosphate acyltransferase esterifies an acyl-group to the sn-1 position of sn-glycerol 3-phosphate to form 1-acyl-sn-glycerol 3-phosphate (lysophosphatidic acid or LPA). The next three steps are localized to the endoplasmic reticulum membrane. The enzyme 1-acyl-sn-glycerol-3-phosphate acyltransferase converts LPA into phosphatidic acid (1,2-diacyl-sn-glycerol 3-phosphate) by esterifying an acyl-group to the sn-2 position of the glycerol backbone. Next, magnesium-dependent phosphatidate phosphatase catalyzes the conversion of phosphatidic acid into diacylglycerol. Last, the enzyme diacylglycerol O-acyltransferase synthesizes triacylglycerol from diacylglycerol and a fatty acyl-CoA.

Steps
1. NADH + Dihydroxyacetone phosphate + Hydrogen Ion => NAD + Glycerol 3-phosphate; catalyst: Glycerol-3-phosphate dehydrogenase [NAD(+)], cytoplasmic (GPD1)
2. Isoheneicosanoyl-CoA + Glycerol 3-phosphate => Coenzyme A + LPA(i-21:0/0:0); catalyst: Glycerol-3-phosphate acyltransferase 1, mitochondrial (GPAM)
3. LPA(i-21:0/0:0) + Tetradecanoyl-CoA => Coenzyme A + PA(i-21:0/14:0); catalyst: 1-acyl-sn-glycerol-3-phosphate acyltransferase alpha (AGPAT1)
4. Water + PA(i-21:0/14:0) => DG(i-21:0/14:0/0:0) + Phosphate; catalyst: Phosphatidate phosphatase LPIN1 (LPIN1)
5. DG(i-21:0/14:0/0:0) + Docosanoyl-CoA => Coenzyme A + TG(i-21:0/14:0/22:0); catalyst: Diacylglycerol O-acyltransferase 1 (DGAT1)

Linked pathways
Glycolysis via Dihydroxyacetone phosphate

Proteins
Glycerol-3-phosphate acyltransferase 1, mitochondrial (GPAM, Q9HCL2); Glycerol-3-phosphate dehydrogenase [NAD(+)], cytoplasmic (GPD1, P21695); 1-acyl-sn-glycerol-3-phosphate acyltransferase alpha (AGPAT1, Q99943); Diacylglycerol O-acyltransferase 1 (DGAT1, O75907); Phosphatidate phosphatase LPIN1 (LPIN1, Q14693)

Metabolites
Coenzyme A; DG(i-21:0/14:0/0:0); Dihydroxyacetone phosphate; Docosanoyl-CoA; Glycerol 3-phosphate; Hydrogen Ion; Isoheneicosanoyl-CoA; LPA(i-21:0/0:0); NAD; NADH; PA(i-21:0/14:0); Phosphate; TG(i-21:0/14:0/22:0); Tetradecanoyl-CoA; Water

References
PMID 18238778, PMID 21873652, PMID 16214399, PMID 8944226, PMID 24549054, PMID 7772607, PMID 14702039, PMID 17974005